One subsystem of 1122984.13 (emmamglass/PATHGENN), a genome-scale metabolic model of Prevotella intermedia ATCC 25611 = DSM 20706: 8 reactions and 12 genes.
The model file names no subsystems; reactions are grouped by the subsystem or pathway that their identifiers have in BiGG, VMH, KEGG or MetaCyc, so a group may be only a fragment of its pathway.
Gene identifiers with a prefix, such as pit:PIN17_A0498, appear to be sequence matches in KEGG and can belong to other species.

1. (S)-2,3,4,5-tetrahydropyridine-2,6-dicarboxylate:NAD(P)+ oxidoreductase, EC 1.3.1.26
   tetrahydrodipicolinate + NAD <=> Dihydrodipicolinate + NADH + H+  (cytosol)
   Genes: pit:PIN17_A0498

2. (S)-2,3,4,5-tetrahydropyridine-2,6-dicarboxylate:NAD(P)+ oxidoreductase, EC 1.3.1.26
   NADP + tetrahydrodipicolinate <=> NADPH + H+ + Dihydrodipicolinate  (cytosol)
   Genes: pit:PIN17_A0498

3. N-Succinyl-LL-2,6-diaminoheptanedioate amidohydrolase, EC 3.5.1.18
   N-Succinyl-L-2,6-diaminopimelate + H2O <=> LL-2,6-Diaminopimelate + Succinate  (cytosol)
   Genes: sanc:SANR_1628 or pao:Pat9b_2873 or siu:SII_1439

4. N6-(L-1,3-Dicarboxypropyl)-L-Lysine:Nad+ Oxidoreductase (L-Lysine-Forming), EC 1.5.1.7
   Saccharopine + H2O + NAD <=> L-Lysine + NADH + 2-Oxoglutarate + H+  (cytosol)
   Genes: pit:PIN17_A1064

5. 2-Aminoadipic Aminotransferase, EC 2.6.1.39
   L-2-Aminoadipate + 2-Oxoglutarate <=> 2-Oxoadipate + L-Glutamate  (cytosol)
   Genes: aar:Acear_1500

6. meso-2,6-diaminoheptanedioate:NADP+ oxidoreductase (deaminating), EC 1.4.1.16
   meso-2,6-Diaminopimelate + H2O + NADP <=> L-2-Amino-6-oxopimelate + NADPH + NH3 + H+  (cytosol)
   Genes: pit:PIN17_A1039

7. Udp-N-Acetylmuramoyl-L-Alanyl-D-Glutamate:(L)-Meso-2,6-Diaminoheptanedioate Gamma-Ligase (Adp-Forming), EC 6.3.2.13
   UDP-N-acetylmuramoyl-L-alanyl-D-glutamate + ATP + meso-2,6-Diaminopimelate => UDP-N-acetylmuramoyl-L-alanyl-D-gamma-glutamyl-meso-2-6-diaminopimelate + ADP + Phosphate + H+  (cytosol)
   Genes: pit:PIN17_A0319 or smur:BWP33_05770

8. UDP-N-acetylmuramoyl-L-alanyl-D-glutamyl-meso-2,6-diaminopimeloyl-D-alanyl-D-alanine synthetase, EC 6.3.2.10, 6.3.2.15
   UDP-N-acetylmuramoyl-L-alanyl-D-gamma-glutamyl-meso-2-6-diaminopimelate + ATP + Ala-Ala <=> UDP-N-acetylmuramoyl-L-alanyl-D-glutamyl-6-carboxy-L-lysyl-D-alanyl- D-alanine + ADP + Phosphate + H+  (cytosol)
   Genes: net:Neut_0907 or hmo:HM1_1592 or pit:PIN17_A0460

Subsystem: Lysine biosynthesis